Path2Models BMID000000141015: Penicillin and cephalosporin biosynthesis
Organism: Shewanella sp. (strain MR-4)
2 reactions and 3 genes.
The model assigns no subsystems; reactions are grouped by the KEGG pathway of their KEGG reaction, so a group may be only a fragment of its pathway. Arrows are two-way because the pipeline did not curate directions.

1. Penicillin hydrolase (MNXR60099_i), EC 3.5.2.6
   H2O + penicillin <=> penicilloic acid  (intracellular)
   Genes: Shewmr4_0694 or Shewmr4_1937

2. R04872 (MNXR5551_i), EC 1.21.3.1
   isopenicillin N(1-) + 2 H2O <=> N-[(5S)-5-ammonio-5-carboxylatopentanoyl]-L-cysteinyl-D-valinate + dioxygen  (intracellular)
   Genes: Shewmr4_2185

Genes: Shewmr4_0694, Shewmr4_1937, Shewmr4_2185